A KEGG organism pathway
Organism: Myroides sp. JBRI-B21084 (Prokaryotes > Bacteria > Bacteroidota > Myroides)
Genes are placed on KEGG's reference pathway by orthology. The organism may not use every step.

Genes
  P3875_05755: D-alanine--D-alanine ligase [K01921; EC 6.3.2.4]
  P3875_10650: bifunctional UDP-N-acetylmuramoyl-tripeptide:D-alanyl-D-alanine ligase/alanine racemase [K01798; EC 5.1.1.1, 6.3.2.10]
  P3875_01510: UDP-N-acetylmuramoyl-tripeptide--D-alanyl-D-alanine ligase [K01929; EC 6.3.2.10]
  mraY (P3875_02615): phospho-N-acetylmuramoyl-pentapeptide-transferase [K01000; EC 2.7.8.13]
  murG (P3875_02600): undecaprenyldiphospho-muramoylpentapeptide beta-N-acetylglucosaminyltransferase [K02563; EC 2.4.1.227]
  P3875_01895: VanW family protein [K18346]

Name of this pathway: Vancomycin resistance - Myroides sp. JBRI-B21084
KEGG pathway mcla01502
Class: Human Diseases > Drug resistance: antimicrobial
